Polycyclic aromatic hydrocarbon degradation in Mycobacterium leprae (strain Br4923)
Subsystem of Path2Models BMID000000141453, a genome-scale metabolic model of Mycobacterium leprae (strain Br4923). It holds 4 reactions and 2 genes.
The model assigns no subsystems; reactions are grouped by the KEGG pathway of their KEGG reaction, so a group may be only a fragment of its pathway. Arrows are two-way because the pipeline did not curate directions.

1. R05657, EC 2.1.1.-
   1-phenanthrol + CH3-R <=> L-argininium(1+) + 1-methoxyphenanthrene  (intracellular)
   Genes: MLBr_00756
   KEGG R05657

2. R09180, EC 2.1.1.-
   CH3-R + 1-Hydroxy-6-methoxypyrene <=> 1,6-Dimethoxypyrene + L-argininium(1+)  (intracellular)
   Genes: MLBr_00756
   KEGG R09180

3. R07687, EC 1.14.-.-
   2 H(+) + dioxygen + acene + 2 e(-) <=> Anthracene-9,10-dihydrodiol  (intracellular)
   Genes: MLBr_02088
   KEGG R07687

4. R09177, EC 2.1.1.-
   H(+) + S-adenosyl-L-homocysteine + 1-Methoxypyrene <=> S-adenosyl-L-methionine + 1-Hydroxypyrene  (intracellular)
   Genes: MLBr_00756
   KEGG R09177

Genes: MLBr_00756, MLBr_02088